KBase model GCF_000017565.1, a genome-scale metabolic model of Parvibaculum lavamentivorans DS-1: subsystems with one or two reactions
The model file names no subsystems; reactions are grouped by the subsystem or pathway that their identifiers have in BiGG, VMH, KEGG or MetaCyc, so a group may be only a fragment of its pathway.

Biosynthesis of siderophore group nonribosomal peptides
1. Isochorismate pyruvate-hydrolase, EC 3.3.2.1
   H2O + Isochorismate => Pyruvate + 2,3-Dihydroxy-2,3-dihydrobenzoate  (cytosol)
   Genes: PLAV_RS05050

Cysteine Metabolism
1. Sulfate adenyltransferase
   H2O + ATP + GTP + Sulfate <=> Phosphate + PPi + GDP + H+ + APS  (cytosol)
   Genes: PLAV_RS15585 and PLAV_RS15580
2. O3-acetyl-L-serine:thiosulfate 2-amino-2-carboxyethyltransferase (reducing, L-cysteine-forming), EC 2.5.1.47, 2.5.1.49
   H2S2O3 + O-Acetyl-L-serine + trdrd => Acetate + H+ + Sulfite + L-Cysteine + trdox  (cytosol)
   Genes: PLAV_RS15195 and PLAV_RS18530

superpathway of (Kdo)2-lipid A biosynthesis
1. D-arabinose-5-phosphate aldose-ketose-isomerase, EC 5.3.1.13
   D-Arabinose5-phosphate <=> D-Ribulose5-phosphate  (cytosol)
   Genes: PLAV_RS09630

(aminomethyl)phosphonate degradation
1. diphosphate phosphohydrolase, EC 3.6.1.1
   H2O + PPi => 2 Phosphate + H+  (cytosol)
   Genes: PLAV_RS06985

Transport, Vacuolar
1. H2Ot5
   H2O [cytosol] => H2O [extracellular space]
2. L-lysine transport out via proton antiport reversible
   L-Lysine [cytosol] + H+ [extracellular space] <=> L-Lysine [extracellular space] + H+ [cytosol]
   Genes: PLAV_RS10805

Inositol phosphate metabolism
1. 1D-myo-Inositol 1-phosphate phosphohydrolase, EC 3.1.3.25
   H2O + Inositol 1-phosphate => Phosphate + L-Inositol  (cytosol)
   Genes: PLAV_RS15880 and PLAV_RS10635
2. 1D-myo-Inositol 4-phosphate phosphohydrolase, EC 3.1.3.25
   H2O + Inositol 4-phosphate => Phosphate + L-Inositol  (cytosol)
   Genes: PLAV_RS15880 and PLAV_RS10635

Purine and Pyrimidine Biosynthesis
1. dihydroorotic acid (menaquinone-8), EC 1.3.3.1
   S-Dihydroorotate + Menaquinone 8 => Orotate + Menaquinol 8  (cytosol)
   Genes: PLAV_RS02225

Cyanoamino acid metabolism
1. (5-Glutamyl)-peptide:amino-acid 5-glutamyltransferase, EC 2.3.2.2
   L-Glutamate + L-3-Cyanoalanine <=> H2O + gamma-Glutamyl-beta-cyanoalanine  (cytosol)
   Genes: PLAV_RS01590 and PLAV_RS07945 and PLAV_RS16675

Nitrogen metabolism
1. nitric-oxide:oxidized azurin oxidoreductase, EC 1.7.2.1
   H2O + NO + Oxidized azurin <=> 2 H+ + Nitrite + Reduced azurin  (cytosol)
   Genes: PLAV_RS05135
2. carbonate hydro-lyase (carbon-dioxide-forming), EC 4.2.1.1
   H+ + H2CO3 <=> H2O + CO2  (cytosol)
   Genes: PLAV_RS15570

superpathway of phospholipid biosynthesis I (bacteria)
1. acyl-CoA:sn-glycerol-3-phosphate 1-O-acyltransferase, EC 2.3.1.15
   Glycerol-3-phosphate + strcoa => CoA + 1-octadecanoyl-sn-glycerol 3-phosphate  (cytosol)
   Genes: PLAV_RS14390 and PLAV_RS14835

Peptidoglycan Metabolism
1. Undecaprenyl-diphospho-N-acetylmuramoyl-(N-acetylglucosamine)-, EC 6.3.1.2
   ATP + NH3 + Undecaprenyl-diphospho-N-acetylmuramoyl-(N-acetylglucosamine)-L-alanyl-D-glutamyl-L-lysyl-D-alanyl-D-alanine => ADP + Phosphate + H+ + Undecaprenyl-diphospho-N-acetylmuramoyl-(N-acetylglucosamine)-L-alanyl-D-glutaminyl-L-lysyl-D-alanyl-D-alanine  (cytosol)
   Genes: PLAV_RS08290 and PLAV_RS16495

Aminobenzoate degradation
1. Acylamide aminohydrolase, EC 3.5.1.4
   H2O + Benzamide => NH3 + Benzoate  (cytosol)
   Genes: PLAV_RS08790

Synthesis and degradation of ketone bodies
1. acetyl-CoA:acetoacetyl-CoA C-acetyltransferase (thioester-hydrolysing, carboxymethyl-forming), EC 2.3.3.10, 4.1.3.5
   H2O + Acetyl-CoA + Acetoacetyl-CoA => CoA + H+ + HMG-CoA  (cytosol)
   Genes: PLAV_RS15610
2. (R)-3-Hydroxybutanoate:NAD+ oxidoreductase, EC 1.1.1.30
   NAD + (R)-3-Hydroxybutanoate <=> NADH + H+ + Acetoacetate  (cytosol)
   Genes: PLAV_RS05795

Pentose and glucuronate interconversions
1. UTP:alpha-D-glucose-1-phosphate uridylyltransferase, EC 2.7.7.9
   UTP + Glucose-1-phosphate <=> PPi + UDP-glucose  (cytosol)
   Genes: PLAV_RS09760

L-idonate degradation
1. D-Gluconate:NADP+ 5-oxidoreductase, EC 1.1.1.69
   NADP + GLCN <=> NADPH + H+ + 5-Dehydrogluconate  (cytosol)
   Genes: PLAV_RS03070

superoxide radicals degradation
1. Superoxide:superoxide oxidoreductase, EC 1.15.1.1
   2 H+ + 2 O2- => O2 + H2O2  (cytosol)
   Genes: PLAV_RS00970 or PLAV_RS00640

superpathway of chorismate metabolism
1. GTP 7,8-8,9-dihydrolase, EC 3.5.4.16
   H2O + GTP => Formate + H+ + 7,8-Dihydroneopterin 3'-triphosphate  (cytosol)
   Genes: PLAV_RS13500
2. 1,4-dihydroxy-2-naphthoate octaprenyltransferase, EC 2.5.1.74
   1-4-Dihydroxy-2-naphthoate + Farnesylfarnesylgeraniol => CO2 + PPi + 2-Demethylmenaquinol 8  (cytosol)

Lysine degradation
1. 6-Amino-2-oxohexanoate cyclation
   2-Oxo-6-aminocaproate => H2O + H+ + delta1-Piperideine-2-carboxylate  (cytosol)
2. Butanoyl-CoA:(acceptor) 2,3-oxidoreductase, EC 1.3.1.44, 1.3.8.1
   NADH + H+ + Crotonyl-CoA => NAD + Butyryl-CoA  (cytosol)
   Genes: (PLAV_RS13600 and PLAV_RS04715 and PLAV_RS08985 and PLAV_RS00910 and PLAV_RS09490 and PLAV_RS09160 and PLAV_RS05490) or PLAV_RS02430

Citric Acid Cycle
1. fumarate reductase, EC 1.3.99.1
   Fumarate + Menaquinol 8 <=> Succinate + Menaquinone 8  (cytosol)
   Genes: PLAV_RS07275 or (PLAV_RS07270 and PLAV_RS07265) or (PLAV_RS07275 and PLAV_RS07280)
2. fumarate reductase, EC 1.3.99.1
   Fumarate + 2-Demethylmenaquinol 8 <=> Succinate + 2-Demethylmenaquinone 8  (cytosol)
   Genes: PLAV_RS07275 or (PLAV_RS07270 and PLAV_RS07265) or (PLAV_RS07275 and PLAV_RS07280)

Polyketide sugar unit biosynthesis
1. dTDP-4-amino-4,6-dideoxy-D-glucose:2-oxoglutarate aminotransferase, EC 2.6.1.33
   2-Oxoglutarate + dTDP-4-amino-4,6-dideoxy-D-glucose <=> L-Glutamate + dTDP-4-oxo-6-deoxy-D-glucose  (cytosol)
   Genes: PLAV_RS16875

Oxidoreduction of electron transfer metabolites
1. NADH dehydrogenase (ubiquinone-8 & 3.5 protons), EC 1.6.5.3
   NADH [cytosol] + 4.5 H+ [cytosol] + Ubiquinone-8 [cytosol] <=> NAD [cytosol] + 3.5 H+ [extracellular space] + Ubiquinol-8 [cytosol]
   Genes: PLAV_RS16380 and PLAV_RS16385 and PLAV_RS15050 and PLAV_RS16350 and PLAV_RS16390 and PLAV_RS16330 and PLAV_RS16370 and PLAV_RS16335 and PLAV_RS15060 and PLAV_RS16345 and PLAV_RS16395 and PLAV_RS16365 and PLAV_RS16340 and PLAV_RS16375 and PLAV_RS16360 and PLAV_RS16355

rubber biosynthesis
1. Farnesyl diphosphate:Isopentenyl diphosphate farnesyl cistransferase, EC 2.5.1.-
   Isopentenyldiphosphate + Farnesyldiphosphate => PPi + H+ + trans,trans,cis-Geranylgeranyl diphosphate  (cytosol)
   Genes: PLAV_RS16230

Lipid A-core biosynthesis (E. coli K-12)
1. heptosyltransferase I (LPS core synthesis), EC 2.4.-.-
   3 H+ + kdo2-lipid a + ADP-L-glycero-D-manno-heptose => ADP + heptosyl-kdo2-lipidA  (cytosol)
2. heptosyltransferase II (LPS core synthesis), EC 2.-.-.-
   ADP-L-glycero-D-manno-heptose + heptosyl-kdo2-lipidA <=> ADP + heptosyl-heptosyl-kdo2-lipidA  (cytosol)
   Genes: PLAV_RS03810 and PLAV_RS08545

Alanine and Aspartate Metabolism
1. D-Amino acid dehydrogenase, EC 1.4.99.1
   H2O + FAD + H+ + D-Alanine <=> NH3 + Pyruvate + FADH2  (cytosol)
   Genes: PLAV_RS04505

Lipids
1. acyl-CoA dehydrogenase (hexadecanoyl-CoA)
   NADH + H+ + (2E)-Hexadecenoyl-CoA => NAD + Palmitoyl-CoA  (cytosol)
   Genes: PLAV_RS13600 and PLAV_RS04715 and PLAV_RS08985 and PLAV_RS00910 and PLAV_RS09490 and PLAV_RS09160 and PLAV_RS05490

ATP biosynthesis
1. F(1)-ATPase, EC 3.6.3.14, 7.1.2.2
   ADP [cytosol] + Phosphate [cytosol] + 4 H+ [extracellular space] <=> H2O [cytosol] + ATP [cytosol] + 3 H+ [cytosol]
   Genes: PLAV_RS07410 and PLAV_RS07425 and PLAV_RS07420 and PLAV_RS07405 and PLAV_RS07415 and PLAV_RS03550

adenosylcobalamin biosynthesis II (aerobic)
1. S-adenosyl-L-methionine:uroporphyrinogen-III C-methyltransferase, EC 2.1.1.107
   S-Adenosyl-L-methionine + UroporphyrinogenIII <=> S-Adenosyl-homocysteine + H+ + Precorrin 1  (cytosol)
   Genes: PLAV_RS05370
2. S-adenosyl-L-methionine:precorrin-1 C-methyltransferase, EC 2.1.1.107
   S-Adenosyl-L-methionine + Precorrin 1 <=> S-Adenosyl-homocysteine + Precorrin 2  (cytosol)
   Genes: PLAV_RS05370

Butanoate metabolism
1. (R)-Malate:NAD+ oxidoreductase (decarboxylating), EC 1.1.1.83
   NAD + D-Malate => NADH + CO2 + Pyruvate  (cytosol)
   Genes: PLAV_RS02720
2. Acetoacetate:CoA ligase (AMP-forming), EC 6.2.1.16
   ATP + CoA + Acetoacetate => PPi + AMP + H+ + Acetoacetyl-CoA  (cytosol)
   Genes: (PLAV_RS08330 and PLAV_RS02820) or (PLAV_RS08405 and PLAV_RS04320 and PLAV_RS05215 and PLAV_RS08330 and PLAV_RS08960 and PLAV_RS04085 and PLAV_RS08925 and PLAV_RS00810 and PLAV_RS02910 and PLAV_RS11185 and PLAV_RS05255 and PLAV_RS02845 and PLAV_RS05235 and PLAV_RS02150)

aerobic respiration I (cytochrome c)
1. dihydronicotinamide adenine dinucleotide-coenzyme Q reductase, EC 1.6.5.2, 1.6.5.3, 1.6.5.9
   NADH + H+ + Ubiquinone-8 => NAD + Ubiquinol-8  (cytosol)
   Genes: PLAV_RS11970 and PLAV_RS02135
2. fumarate reductase complex (i.e. FRD, involved in anaerobic respiration, repressed in aerobic respiration), EC 1.3.5.1, 1.3.99.1
   Succinate + Ubiquinone-8 <=> Fumarate + Ubiquinol-8  (cytosol)
   Genes: PLAV_RS07275 or (PLAV_RS07270 and PLAV_RS07265) or (PLAV_RS07275 and PLAV_RS07280)

pyruvate fermentation to hexanol (engineered)
1. trans-2-hexenoyl-CoA  reductase (NAD+), EC 1.3.1.44
   NADH + H+ + (2E)-Hexenoyl-CoA => NAD + Hexanoyl-CoA  (cytosol)
   Genes: PLAV_RS13600 and PLAV_RS04715 and PLAV_RS08985 and PLAV_RS00910 and PLAV_RS09490 and PLAV_RS09160 and PLAV_RS05490

long-chain fatty acid activation
1. acyl-coenzyme A ligase, EC 6.2.1.3
   ATP + CoA + ocdca => PPi + AMP + H+ + strcoa  (cytosol)
   Genes: PLAV_RS08405 and PLAV_RS04320 and PLAV_RS08330 and PLAV_RS08960 and PLAV_RS05215 and PLAV_RS04085 and PLAV_RS08925 and PLAV_RS00810 and PLAV_RS02910 and PLAV_RS11185 and PLAV_RS05255 and PLAV_RS02845 and PLAV_RS05235 and PLAV_RS02150
2. acyl-coenzyme A ligase, EC 6.2.1.3
   ATP + CoA + Myristic acid => PPi + AMP + H+ + Myristoyl-CoA  (cytosol)
   Genes: PLAV_RS08405 and PLAV_RS04320 and PLAV_RS08960 and PLAV_RS08330 and PLAV_RS05215 and PLAV_RS04085 and PLAV_RS08925 and PLAV_RS00810 and PLAV_RS02910 and PLAV_RS11185 and PLAV_RS05255 and PLAV_RS02845 and PLAV_RS05235 and PLAV_RS02150

L-valine degradation I
1. isobutyryl-CoA dehydrogenase, EC 1.3.8.-
   FADH2 + Methacrylyl-CoA => FAD + H+ + Isobutyryl-CoA  (cytosol)
   Genes: PLAV_RS14715

Valine, leucine, and isoleucine metabolism
1. 3-Hydroxy-2-methylpropanoate:NAD+ oxidoreductase, EC 1.1.1.31
   NAD + 3-Hydroxyisobutyrate <=> NADH + H+ + 3-Oxo-2-methylpropanoate  (cytosol)
   Genes: PLAV_RS14725 or (PLAV_RS09875 and PLAV_RS02365 and PLAV_RS12350 and PLAV_RS12905 and PLAV_RS07040)
2. 3-isopropylmalate dehydrogenase
   NAD + 2-Isopropylmalate => NADH + CO2 + 4MOP  (cytosol)

Carbon fixation pathways in prokaryotes
1. Succinate:(acceptor) oxidoreductase, EC 1.3.99.1
   Fumarate + FADH2 => FAD + Succinate + H+  (cytosol)
   Genes: PLAV_RS07265 or PLAV_RS07270 or (PLAV_RS07275 and PLAV_RS07280)

superpathway of cytosolic glycolysis (plants), pyruvate dehydrogenase and TCA cycle
1. 2-Oxoglutarate dehydrogenase complex, EC 1.2.1.M9, 1.2.4.2, 1.8.1.4
   NAD + CoA + 2-Oxoglutarate <=> NADH + CO2 + Succinyl-CoA  (cytosol)
   Genes: PLAV_RS07365 or PLAV_RS07375 or PLAV_RS07370

Channel-type facilitator
1. potassium transport out via proton antiport, EC 2.A.37.-.-
   H+ [extracellular space] + K+ [cytosol] <=> H+ [cytosol] + K+ [extracellular space]
   Genes: PLAV_RS08170 or PLAV_RS15900

Styrene degradation
1. AMID5, EC 3.5.1.4
   H2O + Acrylamide => NH3 + Acrylate  (cytosol)
   Genes: PLAV_RS08790

Carbohydrates and related molecules
1. (R,R)-tartrate carboxy-lyase (D-glycerate-forming), EC 4.1.1.73
   H+ + Tartrate => CO2 + Glycerate  (cytosol)
   Genes: PLAV_RS02720

trehalose biosynthesis I
1. UDPglucose:D-glucose-6-phosphate 1-alpha-D-glucosyltransferase, EC 2.4.1.15
   UDP-glucose + D-glucose-6-phosphate <=> UDP + Trehalose 6-phosphate  (cytosol)
   Genes: PLAV_RS01580

Nucleotide Metabolism
1. adenylate kinase (Inorganic triphosphate)
   AMP + Triphosphate <=> ADP + PPi  (cytosol)
   Genes: PLAV_RS13990

superpathway of histidine, purine, and pyrimidine biosynthesis
1. (S)-dihydroorotate:quinone oxidoreductase, EC 1.3.3.1, 1.3.5.2
   S-Dihydroorotate + Ubiquinone-8 => Orotate + Ubiquinol-8  (cytosol)
   Genes: PLAV_RS02225

Transport, Outer Membrane Porin
1. Potassium uptake, EC 1.A.1.-.-
   K+ [extracellular space] <=> K+ [cytosol]
   Genes: PLAV_RS04490 and PLAV_RS02300

Tryptophan metabolism
1. Indole-3-acetamide amidohydrolase, EC 3.5.1.4
   H2O + Indole-3-acetamide => NH3 + Indoleacetate  (cytosol)
   Genes: PLAV_RS08790

sedoheptulose bisphosphate bypass
1. ATP:Sedoheptulose 7-phosphate 1-phosphotransferase, EC 2.7.1.11
   ATP + Sedoheptulose7-phosphate <=> ADP + H+ + Sedoheptulose 1,7-bisphosphate  (cytosol)
   Genes: PLAV_RS03140

superpathway of purine nucleotides de novo biosynthesis II
1. glycinamide ribonucleotide transformylase, EC 2.1.2.-
   ATP + Formate + GAR => ADP + Phosphate + H+ + N-Formyl-GAR  (cytosol)
   Genes: PLAV_RS12530

Fatty acid activation
1. fatty-acid--CoA ligase (octadecenoate)
   ATP + CoA + octadecenoate => PPi + AMP + Octadecenoyl-CoA  (cytosol)
   Genes: PLAV_RS08405 and PLAV_RS04320 and PLAV_RS08960 and PLAV_RS08330 and PLAV_RS05215 and PLAV_RS04085 and PLAV_RS08925 and PLAV_RS00810 and PLAV_RS02910 and PLAV_RS11185 and PLAV_RS05255 and PLAV_RS02845 and PLAV_RS05235 and PLAV_RS02150

Alternate Carbon Metabolism
1. Amylomaltase (maltohexaose), EC 2.4.1.25
   Maltose + Maltohexaose <=> D-Glucose + Maltoheptaose  (cytosol)
   Genes: PLAV_RS02775

L-lysine biosynthesis I
1. L-Aspartate-4-semialdehyde hydro-lyase (adding pyruvate and cyclizing), EC 4.2.1.52
   Pyruvate + L-Aspartate4-semialdehyde => 2 H2O + H+ + Dihydrodipicolinate  (cytosol)

Fatty acid synthesis
1. Fatty acid biosynthesis (n-C18:0)
   16 NADPH + 15 H+ + Acetoacetyl-ACP + 7 Malonyl-acyl-carrierprotein- => 8 H2O + 16 NADP + 7 CO2 + 7 ACP + Octadecanoyl-ACP  (cytosol)

Threonine and Lysine Metabolism
1. diaminopimelate dehydrogenase
   NADPH + NH3 + 2 H+ + tetrahydrodipicolinate => NADP + meso-2,6-Diaminopimelate  (cytosol)

Teichoic acid biosynthesis
1. trans-hexaprenyltranstransferase, EC 2.5.1.-, 2.5.1.30
   Isopentenyldiphosphate + all-trans-Hexaprenyl diphosphate => PPi + H+ + all-trans-Heptaprenyl diphosphate  (cytosol)

Toluene degradation
1. 4-Hydroxybenzaldehyde:NADP+ oxidoreductase, EC 1.2.1.7
   H2O + NADP + p-Hydroxybenzaldehyde => NADPH + 2 H+ + 4-Hydroxybenzoate  (cytosol)